AGORA2 Escherichia coli KTE26: Urea cycle
Organism: Escherichia coli KTE26
9 reactions and 17 genes.

reaction | equation | compartment | EC | gene rule | PMID
N-acetylglutamate synthase | Acetyl-CoA + L-glutamate -> N-acetyl-L-glutamate(2-) + CoA + H+ | cytosol | 2.3.1.1 | 1169345.3.3386_1.peg | -
Acetylornithine deacetylase, reversible | N(2)-acetyl-L-ornithine + H2O <-> Acetate + Ornithine | cytosol | 3.5.1.14, 3.5.1.16 | 1169345.3.1838_14.peg or 1169345.3.2267_10.peg or 1169345.3.3216_14.peg or 1169345.3.4062_8.peg | -
Glycine Amidinotransferase, Cytosolic | L-arginine + Glycine <-> guanidinoacetic acid + Ornithine | cytosol | 2.1.4.1 | WEK_RS09760 or WEK_RS01750 or WEK_RS22800 or WEK_RS18215 | -
ornithine carbamoyltransferase | Carbamoyl phosphate + Ornithine <-> L-citrulline + H+ + phosphate | cytosol | 2.1.3.3 | 1169345.3.5027_21.peg | -
Ornithine Decarboxylase | H+ + Ornithine -> CO2 + Putrescine | cytosol | 4.1.1.17 | (WEK_RS07180 or WP_000839789.1) or (WP_001120720.1 or WEK_RS07920) | -
Spermidine Synthase | S-Adenosylmethioninamine + Putrescine -> 5-Methylthioadenosine + H+ + Spermidine | cytosol | 2.5.1.16 | WEK_RS22265 | -
N-acetyl-g-glutamyl-phosphate reductase | 2-acetamido-5-oxopentanoate + NADP+ + phosphate <-> N-acetyl-L-gamma-glutamyl phosphate(3-) + H+ + NADPH | cytosol | 1.2.1.38 | 1169345.3.4733_5.peg | -
L-Glutamate 5-Semialdehyde Dehydratase (Spontaneous) | L-Glutamate 5-semialdehyde -> 1-Pyrroline-5-carboxylate + H2O + H+ | cytosol | - | - | -
L-Glutamine:Pyruvate Aminotransferase | L-glutamine + Pyruvate -> 2-oxoglutaramate + L-alanine | cytosol | 2.6.1.15 | WP_000069243.1 | -